A KEGG organism pathway
Organism: Pseudomonas sp. CCOS 191 (Prokaryotes > Bacteria > other Gammaproteobacteria > Pseudomonas)
Genes are placed on KEGG's reference pathway by orthology. The organism may not use every step.

Reaction sequence 1
1. beta-D-Glucose 6-phosphate => D-Glucono-1,5-lactone 6-phosphate. beta-D-Glucose 6-phosphate + NADP+ <=> D-Glucono-1,5-lactone 6-phosphate + NADPH + H+ (R02736, EC 1.1.1.363, 1.1.1.49). Catalysed by glucose-6-phosphate 1-dehydrogenase: zwf2 (CCOS191_3444), zwf3 (CCOS191_5245), zwf1 (CCOS191_1027). Alternatively: beta-D-Glucose 6-phosphate + NAD+ <=> D-Glucono-1,5-lactone 6-phosphate + NADH + H+ (R10907, EC 1.1.1.363). Catalysed by glucose-6-phosphate 1-dehydrogenase: zwf2, zwf3, zwf1.
2. D-Glucono-1,5-lactone 6-phosphate => 6-Phospho-D-gluconate. D-Glucono-1,5-lactone 6-phosphate + H2O <=> 6-Phospho-D-gluconate (R02035, EC 3.1.1.31). Catalysed by 6-phosphogluconolactonase: pgl (CCOS191_1028).
3. 6-Phospho-D-gluconate => D-Ribulose 5-phosphate. 6-Phospho-D-gluconate + NADP+ <=> D-Ribulose 5-phosphate + CO2 + NADPH + H+ (R01528, EC 1.1.1.44). Catalysed by 6-phosphogluconate dehydrogenase: CCOS191_3445. Alternatively: 6-Phospho-D-gluconate + NAD+ <=> D-Ribulose 5-phosphate + CO2 + NADH + H+ (R10221, EC 1.1.1.343). Catalysed by 6-phosphogluconate dehydrogenase: CCOS191_3445.
4. D-Ribulose 5-phosphate <=> D-Xylulose 5-phosphate (R01529, EC 5.1.3.1). Catalysed by ribulose-phosphate 3-epimerase: rpe (CCOS191_4907).
5. From the product of step 3: D-Ribulose 5-phosphate <=> D-Ribose 5-phosphate. D-Ribose 5-phosphate <=> D-Ribulose 5-phosphate (R01056, EC 5.3.1.6). Catalysed by ribose 5-phosphate isomerase A: rpiA (CCOS191_0268).
6. D-Ribose 5-phosphate + D-Xylulose 5-phosphate <=> Sedoheptulose 7-phosphate + D-Glyceraldehyde 3-phosphate. Sedoheptulose 7-phosphate + D-Glyceraldehyde 3-phosphate <=> D-Ribose 5-phosphate + D-Xylulose 5-phosphate (R01641, EC 2.2.1.1). Catalysed by transketolase: tkt2 (CCOS191_0524).
7. Sedoheptulose 7-phosphate + D-Glyceraldehyde 3-phosphate <=> D-Erythrose 4-phosphate + D-Fructose 6-phosphate (R08575, EC 2.2.1.2). Catalysed by transaldolase: tal (CCOS191_3559).
8. D-Erythrose 4-phosphate + D-Xylulose 5-phosphate <=> D-Fructose 6-phosphate + D-Glyceraldehyde 3-phosphate. D-Fructose 6-phosphate + D-Glyceraldehyde 3-phosphate <=> D-Erythrose 4-phosphate + D-Xylulose 5-phosphate (R01067, EC 2.2.1.1). Catalysed by transketolase: tkt2.
9. D-Fructose 6-phosphate <=> alpha-D-Glucose 6-phosphate. alpha-D-Glucose 6-phosphate <=> D-Fructose 6-phosphate (R13199, EC 5.3.1.9). Catalysed by glucose-6-phosphate isomerase: pgi2 (CCOS191_0705).
10. alpha-D-Glucose 6-phosphate <=> beta-D-Glucose 6-phosphate (R02739, EC 5.3.1.9). Catalysed by glucose-6-phosphate isomerase: pgi2.

Reaction sequence 2
1. beta-D-Glucose 6-phosphate => D-Glucono-1,5-lactone 6-phosphate. Reaction R02736 (zwf2, zwf3, zwf1), as in step 1 of reaction sequence 1.
2. D-Glucono-1,5-lactone 6-phosphate => 6-Phospho-D-gluconate. Reaction R02035 (pgl), as in step 2 of reaction sequence 1.
3. 6-Phospho-D-gluconate => 2-Dehydro-3-deoxy-6-phospho-D-gluconate. 6-Phospho-D-gluconate <=> 2-Dehydro-3-deoxy-6-phospho-D-gluconate + H2O (R02036, EC 4.2.1.12). Catalysed by phosphogluconate dehydratase: edd (CCOS191_1015).
4. 2-Dehydro-3-deoxy-6-phospho-D-gluconate <=> D-Glyceraldehyde 3-phosphate + Pyruvate (R05605, EC 4.1.2.14). Catalysed by 2-dehydro-3-deoxyphosphogluconate aldolase / (4S)-4-hydroxy-2-oxoglutarate aldolase: eda (CCOS191_1029).

Further reactions
* D-Fructose 1,6-bisphosphate <=> D-Glyceraldehyde 3-phosphate. D-Fructose 1,6-bisphosphate <=> Glycerone phosphate + D-Glyceraldehyde 3-phosphate (R01068, EC 4.1.2.13). Catalysed by fructose-bisphosphate aldolase, class II: fba (CCOS191_0529).
* D-Ribose 5-phosphate <=> 5-Phospho-alpha-D-ribose 1-diphosphate. ATP + D-Ribose 5-phosphate <=> AMP + 5-Phospho-alpha-D-ribose 1-diphosphate (R01049, EC 2.7.6.1). Catalysed by ribose-phosphate pyrophosphokinase: prs (CCOS191_4574).
* 6-Phospho-D-gluconate => 6-Phospho-2-dehydro-D-gluconate. 6-Phospho-D-gluconate + NAD+ <=> 6-Phospho-2-dehydro-D-gluconate + NADH + H+ (R02032, EC 1.1.1.43). Catalysed by phosphogluconate 2-dehydrogenase: ghrB2 (CCOS191_2350).
* 6-Phospho-D-gluconate => 6-Phospho-2-dehydro-D-gluconate. 6-Phospho-D-gluconate + NADP+ <=> 6-Phospho-2-dehydro-D-gluconate + NADPH + H+ (R02034, EC 1.1.1.43). Catalysed by phosphogluconate 2-dehydrogenase: ghrB2.
* D-Glyceraldehyde 3-phosphate => 3-Phospho-D-glycerate. D-Glyceraldehyde 3-phosphate + NADP+ + H2O <=> 3-Phospho-D-glycerate + NADPH + H+ (R01058, EC 1.2.1.9). Catalysed by glyceraldehyde-3-phosphate dehydrogenase (NADP+): CCOS191_2854.
* D-Fructose 1,6-bisphosphate => D-Fructose 6-phosphate. D-Fructose 1,6-bisphosphate + H2O <=> D-Fructose 6-phosphate + Orthophosphate (R00762, EC 3.1.3.11). Catalysed by fructose-1,6-bisphosphatase I: fbp (CCOS191_0445).
* alpha-D-Glucose 6-phosphate <=> beta-D-Fructose 6-phosphate (R02740, EC 5.3.1.9). Catalysed by glucose-6-phosphate isomerase: pgi2.
* D-Gluconic acid => 6-Phospho-D-gluconate. ATP + D-Gluconic acid <=> ADP + 6-Phospho-D-gluconate (R01737, EC 2.7.1.12). Catalysed by gluconokinase: CCOS191_2771.
* D-Gluconic acid <=> 2-Keto-D-gluconic acid. D-Gluconic acid + NADP+ <=> 2-Keto-D-gluconic acid + NADPH + H+ (R01739, EC 1.1.1.215). Catalysed by glyoxylate/hydroxypyruvate/2-ketogluconate reductase: ghrB1 (CCOS191_0886).
* 2-Keto-D-gluconic acid => 6-Phospho-2-dehydro-D-gluconate. ATP + 2-Keto-D-gluconic acid <=> ADP + 6-Phospho-2-dehydro-D-gluconate (R02658, EC 2.7.1.13). Catalysed by dehydrogluconokinase: kdgK (CCOS191_2348).
* D-Gluconic acid => 2-Keto-D-gluconic acid. D-Gluconic acid + FAD <=> 2-Keto-D-gluconic acid + FADH2 (R01741, EC 1.1.99.3). Catalysed by gluconate 2-dehydrogenase alpha chain: CCOS191_2352; gluconate 2-dehydrogenase gamma chain: CCOS191_2351.
* D-Glycerate => 2-Phospho-D-glycerate. D-Glycerate + ATP <=> 2-Phospho-D-glycerate + ADP (R08572, EC 2.7.1.165). Catalysed by glycerate 2-kinase: ttuD (CCOS191_3721).
* D-Ribose <=> D-Ribose 5-phosphate. ATP + D-Ribose <=> ADP + D-Ribose 5-phosphate (R01051, EC 2.7.1.15). Catalysed by ribokinase: rbsK (CCOS191_2097).
* alpha-D-Ribose 1-phosphate <=> D-Ribose 5-phosphate (R01057, EC 5.4.2.2). Catalysed by phosphoglucomutase: celB (CCOS191_3001); phosphomannomutase / phosphoglucomutase: algC (CCOS191_5182).
* 2-Amino-2-deoxy-D-gluconate => 2-Dehydro-3-deoxy-D-gluconate. 2-Amino-2-deoxy-D-gluconate <=> 2-Dehydro-3-deoxy-D-gluconate + Ammonia (R01544, EC 4.3.1.9). Catalysed by glucosaminate ammonia-lyase: CCOS191_4496.
* Deoxyribose <=> 2-Deoxy-D-ribose 5-phosphate. 2-Deoxy-D-ribose 5-phosphate + ADP <=> Deoxyribose + ATP (R02750, EC 2.7.1.15). Catalysed by ribokinase: rbsK.
* D-Glucose => D-Glucono-1,5-lactone. D-Glucose + Ubiquinone <=> D-Glucono-1,5-lactone + Ubiquinol (R06620, EC 1.1.5.2). Catalysed by quinoprotein glucose dehydrogenase: gdhA1 (CCOS191_4157).
* D-Ribose 1,5-bisphosphate => 5-Phospho-alpha-D-ribose 1-diphosphate. D-Ribose 1,5-bisphosphate + ATP <=> 5-Phospho-alpha-D-ribose 1-diphosphate + ADP (R06836, EC 2.7.4.23). Catalysed by ribose 1,5-bisphosphokinase: phnN (CCOS191_1446).

Compounds on the reference map, across all species
Pyruvate; D-Glucose; D-Fructose 6-phosphate; D-Ribose 5-phosphate; D-Glyceraldehyde 3-phosphate; 5-Phospho-alpha-D-ribose 1-diphosphate; D-Ribose; 3-Phospho-D-glycerate; D-Glucono-1,5-lactone; D-Ribulose 5-phosphate; 2-Dehydro-3-deoxy-D-gluconate; beta-D-Glucose; D-Xylulose 5-phosphate; D-Gluconic acid; D-Glycerate; D-Erythrose 4-phosphate; 6-Phospho-D-gluconate; D-Fructose 1,6-bisphosphate; D-Glyceraldehyde; alpha-D-Ribose 1-phosphate; 2-Phospho-D-glycerate; alpha-D-Glucose 6-phosphate; 2-Deoxy-D-ribose 1-phosphate; 2-Deoxy-D-ribose 5-phosphate; D-Ribose 1,5-bisphosphate; beta-D-Glucose 6-phosphate; D-Ribulose 1,5-bisphosphate; 6-Phospho-2-dehydro-D-gluconate; D-Glucono-1,5-lactone 6-phosphate; Deoxyribose; Sedoheptulose; 2-Amino-2-deoxy-D-gluconate; 2-Dehydro-3-deoxy-6-phospho-D-gluconate; Sedoheptulose 7-phosphate; D-arabino-Hex-3-ulose 6-phosphate; 2-Keto-D-gluconic acid; D-Glucosaminate-6-phosphate

This pathway is Pentose phosphate pathway - Pseudomonas sp. CCOS 191.
KEGG pathway psec00030
Class: Metabolism > Carbohydrate metabolism

The pentose phosphate pathway is a process of glucose turnover that produces NADPH as reducing equivalents and pentoses as essential parts of nucleotides. There are two different phases in the pathway. One is irreversible oxidative phase in which glucose-6P is converted to ribulose-5P by oxidative decarboxylation, and NADPH is generated. The other is reversible non-oxidative phase in which phosphorylated sugars are interconverted to generate xylulose-5P, ribulose-5P, and ribose-5P. Phosphoribosyl pyrophosphate (PRPP) formed from ribose-5P is an activated compound used in the biosynthesis of histidine and purine/pyrimidine nucleotides. This pathway map also shows the Entner-Doudoroff pathway where 6-P-gluconate is dehydrated and then cleaved into pyruvate and glyceraldehyde-3P.

Modules complete in this genome
* Pentose phosphate pathway (Pentose phosphate cycle) (M00004)
* PRPP biosynthesis, ribose-5P => PRPP (M00005)
* Pentose phosphate pathway, oxidative phase, glucose-6P => ribulose-5P (M00006)
* Pentose phosphate pathway, non-oxidative phase, fructose-6P => ribose-5P (M00007)
* Entner-Doudoroff pathway, glucose-6P => glyceraldehyde-3P + pyruvate (M00008)

Related pathways
* Glycolysis / Gluconeogenesis; Pentose and glucuronate interconversions; Galactose metabolism; Purine metabolism; Pyrimidine metabolism; Histidine metabolism; Glyoxylate and dicarboxylate metabolism; Vitamin B6 metabolism
